A KEGG organism pathway
Organism: Endosymbiont of Acanthamoeba sp. UWC8 (Prokaryotes > Bacteria > Alphaproteobacteria > unclassified Holosporaceae)
Genes are placed on KEGG's reference pathway by orthology. The organism may not use every step.

Reaction sequence 1
1) Pyruvate + Thiamin diphosphate => 2-(alpha-Hydroxyethyl)thiamine diphosphate. Pyruvate + Thiamin diphosphate <=> 2-(alpha-Hydroxyethyl)thiamine diphosphate + CO2 (R00014, EC 1.2.4.1). Catalysed by pyruvate dehydrogenase E1 component subunit alpha: I862_06645; pyruvate dehydrogenase E1 component subunit beta: I862_06655.
2) 2-(alpha-Hydroxyethyl)thiamine diphosphate + Enzyme N6-(lipoyl)lysine <=> [Dihydrolipoyllysine-residue acetyltransferase] S-acetyldihydrolipoyllysine + Thiamin diphosphate (R03270, EC 1.2.4.1). Catalysed by pyruvate dehydrogenase E1 component subunit alpha: I862_06645; pyruvate dehydrogenase E1 component subunit beta: I862_06655.
3) [Dihydrolipoyllysine-residue acetyltransferase] S-acetyldihydrolipoyllysine => Acetyl-CoA + Enzyme N6-(dihydrolipoyl)lysine. Acetyl-CoA + Enzyme N6-(dihydrolipoyl)lysine <=> CoA + [Dihydrolipoyllysine-residue acetyltransferase] S-acetyldihydrolipoyllysine (R02569, EC 2.3.1.12). Catalysed by pyruvate dehydrogenase E2 component (dihydrolipoyllysine-residue acetyltransferase): I862_05110.
  Alternative to steps 1-3: Pyruvate => Acetyl-CoA. Pyruvate + CoA + NAD+ <=> Acetyl-CoA + CO2 + NADH + H+ (R00209, EC 1.2.1.104). Catalysed by pyruvate dehydrogenase E1 component subunit alpha: I862_06645; pyruvate dehydrogenase E1 component subunit beta: I862_06655; dihydrolipoyl dehydrogenase: I862_00755, I862_05115; pyruvate dehydrogenase E2 component (dihydrolipoyllysine-residue acetyltransferase): I862_05110.
4) Enzyme N6-(dihydrolipoyl)lysine <=> Enzyme N6-(lipoyl)lysine. Enzyme N6-(dihydrolipoyl)lysine + NAD+ <=> Enzyme N6-(lipoyl)lysine + NADH + H+ (R07618, EC 1.8.1.4). Catalysed by dihydrolipoyl dehydrogenase: I862_00755, I862_05115.

Reaction sequence 2
1) Octanoyl-[acp] => [Lipoyl-carrier protein E2]-N6-octanoyl-L-lysine. Octanoyl-[acp] + Lipoyl-carrier protein E2 <=> [Lipoyl-carrier protein E2]-N6-octanoyl-L-lysine + Acyl-carrier protein (R12427, EC 2.3.1.181). Catalysed by lipoyl(octanoyl) transferase: I862_00695.
2) [Lipoyl-carrier protein E2]-N6-octanoyl-L-lysine => Enzyme N6-(dihydrolipoyl)lysine. [Lipoyl-carrier protein E2]-N6-octanoyl-L-lysine + [Fe-S] cluster scaffold protein carrying a [4Fe-4S]2+ cluster + 2 S-Adenosyl-L-methionine + 2 Reduced [2Fe-2S] ferredoxin + 8 H+ <=> Enzyme N6-(dihydrolipoyl)lysine + [Fe-S] cluster scaffold protein + 2 Hydrogen sulfide + 4 Fe2+ + 2 L-Methionine + 2 5'-Deoxyadenosine + 2 Oxidized [2Fe-2S] ferredoxin (R12423, EC 2.8.1.8). Catalysed by lipoyl synthase: I862_05745.
3) From the substrate of step 1: Octanoyl-[acp] => [Glycine cleavage system H]-N6-octanoyl-L-lysine. Octanoyl-[acp] + Glycine cleavage system H <=> [Glycine cleavage system H]-N6-octanoyl-L-lysine + Acyl-carrier protein (R12428, EC 2.3.1.181). Catalysed by lipoyl(octanoyl) transferase: I862_00695.
4) [Glycine cleavage system H]-N6-octanoyl-L-lysine => Dihydrolipoylprotein. [Glycine cleavage system H]-N6-octanoyl-L-lysine + [Fe-S] cluster scaffold protein carrying a [4Fe-4S]2+ cluster + 2 S-Adenosyl-L-methionine + 2 Reduced [2Fe-2S] ferredoxin + 8 H+ <=> Dihydrolipoylprotein + [Fe-S] cluster scaffold protein + 2 Hydrogen sulfide + 4 Fe2+ + 2 L-Methionine + 2 5'-Deoxyadenosine + 2 Oxidized [2Fe-2S] ferredoxin (R12424, EC 2.8.1.8). Catalysed by lipoyl synthase: I862_05745.

Further reactions
  Dihydrolipoylprotein <=> Lipoylprotein. Dihydrolipoylprotein + NAD+ <=> Lipoylprotein + NADH + H+ (R03815, EC 1.8.1.4). Catalysed by dihydrolipoyl dehydrogenase: I862_00755, I862_05115.
  2-Oxoglutarate + Thiamin diphosphate => 3-Carboxy-1-hydroxypropyl-ThPP. 2-Oxoglutarate + Thiamin diphosphate <=> 3-Carboxy-1-hydroxypropyl-ThPP + CO2 (R00621, EC 1.2.4.2). Catalysed by 2-oxoglutarate dehydrogenase E1 component: I862_00770.
  3-Carboxy-1-hydroxypropyl-ThPP + Enzyme N6-(lipoyl)lysine <=> [Dihydrolipoyllysine-residue succinyltransferase] S-succinyldihydrolipoyllysine + Thiamin diphosphate (R03316, EC 1.2.4.2). Catalysed by 2-oxoglutarate dehydrogenase E1 component: I862_00770.
  [Dihydrolipoyllysine-residue succinyltransferase] S-glutaryldihydrolipoyllysine => Enzyme N6-(dihydrolipoyl)lysine + Glutaryl-CoA. Glutaryl-CoA + Enzyme N6-(dihydrolipoyl)lysine <=> CoA + [Dihydrolipoyllysine-residue succinyltransferase] S-glutaryldihydrolipoyllysine (R02571, EC 2.3.1.61). Catalysed by 2-oxoglutarate dehydrogenase E2 component (dihydrolipoamide succinyltransferase): I862_00765.
  [Dihydrolipoyllysine-residue succinyltransferase] S-succinyldihydrolipoyllysine => Succinyl-CoA + Enzyme N6-(dihydrolipoyl)lysine. Succinyl-CoA + Enzyme N6-(dihydrolipoyl)lysine <=> CoA + [Dihydrolipoyllysine-residue succinyltransferase] S-succinyldihydrolipoyllysine (R02570, EC 2.3.1.61). Catalysed by 2-oxoglutarate dehydrogenase E2 component (dihydrolipoamide succinyltransferase): I862_00765.

This pathway is Lipoic acid metabolism - Endosymbiont of Acanthamoeba sp. UWC8.
KEGG pathway eaa00785
Class: Metabolism > Metabolism of cofactors and vitamins

Modules complete in this genome
  Pyruvate oxidation, pyruvate => acetyl-CoA (M00307)
  Lipoic acid biosynthesis, plants and bacteria, octanoyl-ACP => dihydrolipoyl-E2/H (M00881)
